AGORA2 Streptococcus agalactiae STIR CD 22: Fatty acid oxidation
Organism: Streptococcus agalactiae STIR CD 22
11 reactions and 11 genes.

1. acetyl-CoA C-acyltransferase (butanoyl-CoA) (r), EC 2.3.1.16
   Acetyl-CoA + Butanoyl-CoA <-> 3-Oxohexanoyl-CoA + CoA  (cytosol)
   Genes: SAG0126_RS116335 or (SAG0126_RS116335 or WP_000796107.1)
   MetaNetX MNXR343

2. acetyl-CoA C-acyltransferase (hexanoyl-CoA) (r), EC 2.3.1.16
   Acetyl-CoA + Hexanoyl-CoA (n-C6:0CoA) <-> 3-Oxooctanoyl-CoA + CoA  (cytosol)
   Genes: SAG0126_RS116335
   MetaNetX MNXR344

3. acetyl-CoA C-acyltransferase (octanoyl-CoA) (r), EC 2.3.1.16
   Acetyl-CoA + Octanoyl-CoA (n-C8:0CoA) <-> 3-Oxodecanoyl-CoA + CoA  (cytosol)
   Genes: SAG0126_RS116335
   MetaNetX MNXR345

4. acetyl-CoA C-acyltransferase (decanoyl-CoA) (r), EC 2.3.1.16
   Acetyl-CoA + Decanoyl-CoA (n-C10:0CoA) <-> 3-Oxododecanoyl-CoA + CoA  (cytosol)
   Genes: SAG0126_RS116335
   MetaNetX MNXR346

5. acetyl-CoA C-acyltransferase (dodecanoyl-CoA) (r), EC 2.3.1.16
   Acetyl-CoA + Dodecanoyl-CoA (n-C12:0CoA) <-> 3-Oxotetradecanoyl-CoA + CoA  (cytosol)
   Genes: SAG0126_RS116335
   MetaNetX MNXR347

6. acetyl-CoA C-acyltransferase (tetradecanoyl-CoA) (r), EC 2.3.1.16
   Acetyl-CoA + Tetradecanoyl-CoA (n-C14:0CoA) <-> 3-oxopalmitoyl-CoA(4-) + CoA  (cytosol)
   Genes: SAG0126_RS116335
   MetaNetX MNXR348

7. Acetyl Coenzyme A Acp Transacylase, EC 2.3.1.38
   acyl carrier protein + Acetyl-CoA <-> Acetyl-ACP + CoA  (cytosol)
   Genes: SAG0126_RS120990 and (SAG0126_RS121015 or SAG0126_RS120090)
   MetaNetX MNXR35617

8. (3S)-3-Hydroxyacyl-CoA:NAD+ oxidoreductase
   (S)-3-Hydroxyacyl-CoA + NAD+ <-> 3-Oxoacyl-CoA + H+ + NADH  (cytosol)
   Genes: SAG0126_RS119215

9. (S)-3-Hydroxybutanoyl-CoA:NADP+ oxidoreductase
   3-Hydroxybutanoyl-CoA + NADP+ <-> Acetoacetyl-CoA + 2 H+ + NADPH  (cytosol)
   Genes: SAG0126_RS119215 or WP_000153116.1

10. Malonyl Coenzyme A-Acp Transacylase, EC 2.3.1.85
   acyl carrier protein + Malonyl-CoA <-> CoA + Malonyl-[acyl-carrier protein]  (cytosol)
   Genes: fabD [WP_001044779.1] or SAG0126_RS121005
   MetaNetX MNXR35619

11. Palmitoyl-CoA:retinol O-acyltransferase
   O2 + Palmitoyl-CoA (n-C16:0CoA) + All-trans-Retinol -> Retinyl Palmitate + CoA + H2O  (cytosol)
   Genes: SAG0126_RS116515 or WP_032455489.1